One subsystem of AGORA2 Campylobacter coli RM2228, a genome-scale metabolic model of Campylobacter coli RM2228, version 2.01: 3 reactions and 2 genes.

1. alpha,beta-Dihydroxyethyl-TPP:formaldehyde glycolaldehydetransferase
   alpha,beta-Dihydroxyethyl-ThDP + formaldehyde <-> glycerone + H+ + Thiamine diphosphate  (cytosol)
   Genes: WP_002778183.1

2. D-Xylulose-5-phosphate:formaldehyde glycolaldehydetransferase
   formaldehyde + D-xylulose 5-phosphate(2-) <-> glycerone + Glyceraldehyde 3-phosphate  (cytosol)
   Genes: WP_002778183.1

3. 5,10-Methylenetetrahydromethanopterin: NADP+ Oxidoreductase
   5,10-Methylenetetrahydromethanopterin + NADP+ <-> 5,10-Methenyl-5,6,7,8-tetrahydromethanopterin + NADPH  (cytosol)
   Genes: FOC43_RS00105 [WP_002779346.1]

Subsystem: Methane metabolism